Inositol phosphate metabolism in Homo sapiens (part 2 of 2)
Subsystem of ecModel (SysBioChalmers/EnzymeConstrained_humanModels), a genome-scale metabolic model of Homo sapiens. It holds 349 reactions and 90 genes.

reaction | equation | compartment | EC | gene rule | PMID
HMR_7656No2: (No2) | 7.3099e-06 prot_Q6PFW1 [extracellular] + pmet_HMR_7656 [cytosol] => 1D-myo-inositol-bisdiphosphate-tetrakisphosphate [cytosol] + ADP [cytosol] | several | - | PPIP5K1 | -
HMR_7652No2: (No2) | pmet_HMR_7652 [cytosol] + 7.3099e-06 prot_O43314 [extracellular] => 5-pp-inspP5 [cytosol] + ADP [cytosol] | several | - | PPIP5K2 | -
HMR_7652No3: (No3) | pmet_HMR_7652 [cytosol] + 7.3099e-06 prot_Q6PFW1 [extracellular] => 5-pp-inspP5 [cytosol] + ADP [cytosol] | several | - | PPIP5K1 | -
HMR_7652No4: (No4) | pmet_HMR_7652 [cytosol] + 0.0092593 prot_Q92551 [extracellular] => 5-pp-inspP5 [cytosol] + ADP [cytosol] | several | - | IP6K1 | -
arm_HMR_6565: (arm) | 1D-myo-inositol-1,3,4,5-tetrakisphosphate + H2O => pmet_HMR_6565 | cytosol | - | INPP5A or INPP5K or INPP5J | -
HMR_6565No1: (No1) | 9.6848e-07 prot_Q14642 [extracellular] + pmet_HMR_6565 [cytosol] => 1D-myo-inositol-1,3,4-trisphosphate [cytosol] + Pi [cytosol] | several | - | INPP5A | -
HMR_6566No1: (No1) | 1D-myo-inositol-1,3,4-trisphosphate [cytosol] + ATP [cytosol] + 7.7809e-07 prot_Q13572 [extracellular] => 1D-myo-inositol-1,3,4,5-tetrakisphosphate [cytosol] + ADP [cytosol] + H+ [cytosol] | several | - | ITPK1 | -
HMR_6567No1: (No1) | 1D-myo-inositol-1,3,4-trisphosphate [cytosol] + ATP [cytosol] + 7.7809e-07 prot_Q13572 [extracellular] => 1D-myo-inositol-1,3,4,6-tetrakisphosphate [cytosol] + ADP [cytosol] + H+ [cytosol] | several | - | ITPK1 | -
HMR_6568No1: (No1) | 1D-myo-inositol-1,3,4,6-tetrakisphosphate [cytosol] + ATP [cytosol] + 0.00014119 prot_Q8NFU5 [extracellular] => 1D-myo-inositol-1,3,4,5,6-pentakisphosphate [cytosol] + ADP [cytosol] + H+ [cytosol] | several | - | IPMK | -
HMR_6569No1: (No1) | 1D-myo-inositol-1,3,4-trisphosphate [cytosol] + H2O [cytosol] + 3.0547e-05 prot_P49441 [extracellular] => 1D-myo-inositol-3,4-bisphosphate [cytosol] + Pi [cytosol] | several | - | INPP1 | -
arm_HMR_6570: (arm) | 1D-myo-inositol-3,4-bisphosphate + H2O => pmet_HMR_6570 | cytosol | - | INPP4A or INPP4B | -
HMR_6570No1: (No1) | 2.8607e-07 prot_Q96PE3 [extracellular] + pmet_HMR_6570 [cytosol] => 1D-myo-inositol-3-phosphate [cytosol] + Pi [cytosol] | several | - | INPP4A | -
HMR_6570No2: (No2) | 2.8607e-07 prot_O15327 [extracellular] + pmet_HMR_6570 [cytosol] => 1D-myo-inositol-3-phosphate [cytosol] + Pi [cytosol] | several | - | INPP4B | -
HMR_6565No2: (No2) | 9.6848e-07 prot_Q9BT40 [extracellular] + pmet_HMR_6565 [cytosol] => 1D-myo-inositol-1,3,4-trisphosphate [cytosol] + Pi [cytosol] | several | - | INPP5K | -
HMR_6565No3: (No3) | 9.6848e-07 prot_Q15735 [extracellular] + pmet_HMR_6565 [cytosol] => 1D-myo-inositol-1,3,4-trisphosphate [cytosol] + Pi [cytosol] | several | - | INPP5J | -
HMR_6563No2: (No2) | pmet_HMR_6563 [cytosol] + 0.00025253 prot_P23677 [extracellular] => 1D-myo-inositol-1,3,4,5-tetrakisphosphate [cytosol] + ADP [cytosol] + H+ [cytosol] | several | - | ITPKA | -
HMR_6563No3: (No3) | pmet_HMR_6563 [cytosol] + 0.00025253 prot_P27987 [extracellular] => 1D-myo-inositol-1,3,4,5-tetrakisphosphate [cytosol] + ADP [cytosol] + H+ [cytosol] | several | - | ITPKB | -
HMR_6559No2: (No2) | 3.2051e-07 prot_Q4KWH8 [extracellular] + pmet_HMR_6559 [cytosol] => 1,2-diacylglycerol-LD-TAG pool [cytosol] + D-myo-inositol-1,4,5-trisphosphate [cytosol] + H+ [cytosol] | several | - | PLCH1 | -
HMR_6559No3: (No3) | 3.2051e-07 prot_Q9BRC7 [extracellular] + pmet_HMR_6559 [cytosol] => 1,2-diacylglycerol-LD-TAG pool [cytosol] + D-myo-inositol-1,4,5-trisphosphate [cytosol] + H+ [cytosol] | several | - | PLCD4 | -
HMR_6559No4: (No4) | 3.2051e-07 prot_P19174 [extracellular] + pmet_HMR_6559 [cytosol] => 1,2-diacylglycerol-LD-TAG pool [cytosol] + D-myo-inositol-1,4,5-trisphosphate [cytosol] + H+ [cytosol] | several | - | PLCG1 | -
HMR_6559No5: (No5) | 3.2051e-07 prot_Q9P212 [extracellular] + pmet_HMR_6559 [cytosol] => 1,2-diacylglycerol-LD-TAG pool [cytosol] + D-myo-inositol-1,4,5-trisphosphate [cytosol] + H+ [cytosol] | several | - | PLCE1 | -
HMR_6559No6: (No6) | 3.2051e-07 prot_Q01970 [extracellular] + pmet_HMR_6559 [cytosol] => 1,2-diacylglycerol-LD-TAG pool [cytosol] + D-myo-inositol-1,4,5-trisphosphate [cytosol] + H+ [cytosol] | several | - | PLCB3 | -
HMR_6559No7: (No7) | 3.2051e-07 prot_Q9UPR0 [extracellular] + pmet_HMR_6559 [cytosol] => 1,2-diacylglycerol-LD-TAG pool [cytosol] + D-myo-inositol-1,4,5-trisphosphate [cytosol] + H+ [cytosol] | several | - | PLCL2 | -
HMR_6559No8: (No8) | 3.2051e-07 prot_Q8N3E9 [extracellular] + pmet_HMR_6559 [cytosol] => 1,2-diacylglycerol-LD-TAG pool [cytosol] + D-myo-inositol-1,4,5-trisphosphate [cytosol] + H+ [cytosol] | several | - | PLCD3 | -
HMR_6559No9: (No9) | 3.2051e-07 prot_P51178 [extracellular] + pmet_HMR_6559 [cytosol] => 1,2-diacylglycerol-LD-TAG pool [cytosol] + D-myo-inositol-1,4,5-trisphosphate [cytosol] + H+ [cytosol] | several | - | PLCD1 | -
HMR_6559No10: (No10) | 3.2051e-07 prot_P16885 [extracellular] + pmet_HMR_6559 [cytosol] => 1,2-diacylglycerol-LD-TAG pool [cytosol] + D-myo-inositol-1,4,5-trisphosphate [cytosol] + H+ [cytosol] | several | - | ENSG00000197943 | -
HMR_6559No11: (No11) | 3.2051e-07 prot_Q0VAA5 [extracellular] + pmet_HMR_6559 [cytosol] => 1,2-diacylglycerol-LD-TAG pool [cytosol] + D-myo-inositol-1,4,5-trisphosphate [cytosol] + H+ [cytosol] | several | - | PLCXD2 | -
HMR_6595No2: (No2) | 0.00060106 prot_Q5T9C9 [extracellular] + pmet_HMR_6595 [cytosol] => ADP [cytosol] + H+ [cytosol] + phosphatidylinositol-3,4,5-trisphosphate [cytosol] | several | - | PIP5KL1 | -
HMR_6595No3: (No3) | 0.00060106 prot_O60331 [extracellular] + pmet_HMR_6595 [cytosol] => ADP [cytosol] + H+ [cytosol] + phosphatidylinositol-3,4,5-trisphosphate [cytosol] | several | - | PIP5K1C | -
HMR_6553No2: (No2) | pmet_HMR_6553 [cytosol] + 2.8607e-07 prot_Q86T03 [extracellular] => 1-phosphatidyl-1D-myo-inositol-5-phosphate [cytosol] + Pi [cytosol] | several | - | PIP4P1 | -
HMR_6551No2: (No2) | pmet_HMR_6551 [cytosol] + 0.00060106 prot_Q5T9C9 [extracellular] => ADP [cytosol] + H+ [cytosol] + phosphatidylinositol-4,5-bisphosphate [cytosol] | several | - | PIP5KL1 | -
HMR_6551No3: (No3) | pmet_HMR_6551 [cytosol] + 0.00060106 prot_O60331 [extracellular] => ADP [cytosol] + H+ [cytosol] + phosphatidylinositol-4,5-bisphosphate [cytosol] | several | - | PIP5K1C | -
arm_HMR_8822: (arm) | 1-phosphatidyl-1D-myo-inositol-4-phosphate + H2O => pmet_HMR_8822 | cytosol | - | PLCB4 or PLCH1 or PLCD4 or PLCG1 or PLCE1 or PLCB3 or PLCL2 or PLCD3 or PLCD1 or ENSG00000197943 or PLCXD2 | -
HMR_8822No1: (No1) | 3.2051e-07 prot_Q15147 [extracellular] + pmet_HMR_8822 [cytosol] => 1,2-diacylglycerol-LD-TAG pool [cytosol] + 1D-myo-inositol-1,4-bisphosphate [cytosol] + H+ [cytosol] | several | - | PLCB4 | -
HMR_8822No2: (No2) | 3.2051e-07 prot_Q4KWH8 [extracellular] + pmet_HMR_8822 [cytosol] => 1,2-diacylglycerol-LD-TAG pool [cytosol] + 1D-myo-inositol-1,4-bisphosphate [cytosol] + H+ [cytosol] | several | - | PLCH1 | -
HMR_8822No3: (No3) | 3.2051e-07 prot_Q9BRC7 [extracellular] + pmet_HMR_8822 [cytosol] => 1,2-diacylglycerol-LD-TAG pool [cytosol] + 1D-myo-inositol-1,4-bisphosphate [cytosol] + H+ [cytosol] | several | - | PLCD4 | -
HMR_8822No4: (No4) | 3.2051e-07 prot_P19174 [extracellular] + pmet_HMR_8822 [cytosol] => 1,2-diacylglycerol-LD-TAG pool [cytosol] + 1D-myo-inositol-1,4-bisphosphate [cytosol] + H+ [cytosol] | several | - | PLCG1 | -
HMR_8822No5: (No5) | 3.2051e-07 prot_Q9P212 [extracellular] + pmet_HMR_8822 [cytosol] => 1,2-diacylglycerol-LD-TAG pool [cytosol] + 1D-myo-inositol-1,4-bisphosphate [cytosol] + H+ [cytosol] | several | - | PLCE1 | -
HMR_8822No6: (No6) | 3.2051e-07 prot_Q01970 [extracellular] + pmet_HMR_8822 [cytosol] => 1,2-diacylglycerol-LD-TAG pool [cytosol] + 1D-myo-inositol-1,4-bisphosphate [cytosol] + H+ [cytosol] | several | - | PLCB3 | -
HMR_8822No7: (No7) | 3.2051e-07 prot_Q9UPR0 [extracellular] + pmet_HMR_8822 [cytosol] => 1,2-diacylglycerol-LD-TAG pool [cytosol] + 1D-myo-inositol-1,4-bisphosphate [cytosol] + H+ [cytosol] | several | - | PLCL2 | -
HMR_8822No8: (No8) | 3.2051e-07 prot_Q8N3E9 [extracellular] + pmet_HMR_8822 [cytosol] => 1,2-diacylglycerol-LD-TAG pool [cytosol] + 1D-myo-inositol-1,4-bisphosphate [cytosol] + H+ [cytosol] | several | - | PLCD3 | -
HMR_8822No9: (No9) | 3.2051e-07 prot_P51178 [extracellular] + pmet_HMR_8822 [cytosol] => 1,2-diacylglycerol-LD-TAG pool [cytosol] + 1D-myo-inositol-1,4-bisphosphate [cytosol] + H+ [cytosol] | several | - | PLCD1 | -
HMR_8822No10: (No10) | 3.2051e-07 prot_P16885 [extracellular] + pmet_HMR_8822 [cytosol] => 1,2-diacylglycerol-LD-TAG pool [cytosol] + 1D-myo-inositol-1,4-bisphosphate [cytosol] + H+ [cytosol] | several | - | ENSG00000197943 | -
HMR_8822No11: (No11) | 3.2051e-07 prot_Q0VAA5 [extracellular] + pmet_HMR_8822 [cytosol] => 1,2-diacylglycerol-LD-TAG pool [cytosol] + 1D-myo-inositol-1,4-bisphosphate [cytosol] + H+ [cytosol] | several | - | PLCXD2 | -
HMR_8813No2: (No2) | 0.00060106 prot_Q5T9C9 [extracellular] + pmet_HMR_8813 [cytosol] => 1-phosphatidyl-1D-myo-inositol-3,4-bisphosphate [cytosol] + ADP [cytosol] + H+ [cytosol] | several | - | PIP5KL1 | -
HMR_8813No3: (No3) | 0.00060106 prot_O60331 [extracellular] + pmet_HMR_8813 [cytosol] => 1-phosphatidyl-1D-myo-inositol-3,4-bisphosphate [cytosol] + ADP [cytosol] + H+ [cytosol] | several | - | PIP5K1C | -
arm_HMR_8815: (arm) | 1-phosphatidyl-1D-myo-inositol-3-phosphate + ATP => pmet_HMR_8815 | cytosol | - | PIP5K1A or PIP5KL1 or PIP5K1C | -
HMR_8815No1: (No1) | 0.00060106 prot_Q99755 [extracellular] + pmet_HMR_8815 [cytosol] => ADP [cytosol] + H+ [cytosol] + phosphatidylinositol-3,5-bisphosphate [cytosol] | several | - | PIP5K1A | -
HMR_8815No2: (No2) | 0.00060106 prot_Q5T9C9 [extracellular] + pmet_HMR_8815 [cytosol] => ADP [cytosol] + H+ [cytosol] + phosphatidylinositol-3,5-bisphosphate [cytosol] | several | - | PIP5KL1 | -
HMR_8815No3: (No3) | 0.00060106 prot_O60331 [extracellular] + pmet_HMR_8815 [cytosol] => ADP [cytosol] + H+ [cytosol] + phosphatidylinositol-3,5-bisphosphate [cytosol] | several | - | PIP5K1C | -
HMR_6545No2: (No2) | pmet_HMR_6545 [cytosol] + 2.8607e-07 prot_Q13613 [extracellular] => 1-phosphatidyl-1D-myo-inositol-3-phosphate [cytosol] + Pi [cytosol] | several | - | MTMR1 | -
HMR_6545No3: (No3) | pmet_HMR_6545 [cytosol] + 2.8607e-07 prot_Q13614 [extracellular] => 1-phosphatidyl-1D-myo-inositol-3-phosphate [cytosol] + Pi [cytosol] | several | - | MTMR2 | -
HMR_6545No4: (No4) | pmet_HMR_6545 [cytosol] + 2.8607e-07 prot_Q96EF0 [extracellular] => 1-phosphatidyl-1D-myo-inositol-3-phosphate [cytosol] + Pi [cytosol] | several | - | MTMR8 | -
HMR_6545No5: (No5) | pmet_HMR_6545 [cytosol] + 2.8607e-07 prot_Q63HR2 [extracellular] => 1-phosphatidyl-1D-myo-inositol-3-phosphate [cytosol] + Pi [cytosol] | several | - | TNS2 | -
HMR_6545No6: (No6) | pmet_HMR_6545 [cytosol] + 2.8607e-07 prot_Q86UY8 [extracellular] => 1-phosphatidyl-1D-myo-inositol-3-phosphate [cytosol] + Pi [cytosol] | several | - | NT5DC3 | -
HMR_6545No7: (No7) | pmet_HMR_6545 [cytosol] + 2.8607e-07 prot_Q92562 [extracellular] => 1-phosphatidyl-1D-myo-inositol-3-phosphate [cytosol] + Pi [cytosol] | several | - | FIG4 | -
HMR_6545No8: (No8) | 2.8607e-07 prot_Q8TCD5 [extracellular] + pmet_HMR_6545 [cytosol] => 1-phosphatidyl-1D-myo-inositol-3-phosphate [cytosol] + Pi [cytosol] | several | - | NT5C | -
HMR_6545No9: (No9) | 2.8607e-07 prot_Q9BX95 [extracellular] + pmet_HMR_6545 [cytosol] => 1-phosphatidyl-1D-myo-inositol-3-phosphate [cytosol] + Pi [cytosol] | several | - | SGPP1 | -
HMR_6545No10: (No10) | pmet_HMR_6545 [cytosol] + 2.8607e-07 prot_Q05D32 [extracellular] => 1-phosphatidyl-1D-myo-inositol-3-phosphate [cytosol] + Pi [cytosol] | several | - | CTDSPL2 | -
HMR_6545No11: (No11) | pmet_HMR_6545 [cytosol] + 2.8607e-07 prot_Q9Y217 [extracellular] => 1-phosphatidyl-1D-myo-inositol-3-phosphate [cytosol] + Pi [cytosol] | several | - | MTMR6 | -
HMR_6545No12: (No12) | 2.8607e-07 prot_O75319 [extracellular] + pmet_HMR_6545 [cytosol] => 1-phosphatidyl-1D-myo-inositol-3-phosphate [cytosol] + Pi [cytosol] | several | - | DUSP11 | -
HMR_6545No13: (No13) | 2.8607e-07 prot_A2A3K4 [extracellular] + pmet_HMR_6545 [cytosol] => 1-phosphatidyl-1D-myo-inositol-3-phosphate [cytosol] + Pi [cytosol] | several | - | PTPDC1 | -
HMR_6545No14: (No14) | pmet_HMR_6545 [cytosol] + 2.8607e-07 prot_Q8NBV4 [extracellular] => 1-phosphatidyl-1D-myo-inositol-3-phosphate [cytosol] + Pi [cytosol] | several | - | PLPP7 | -
HMR_6545No15: (No15) | pmet_HMR_6545 [cytosol] + 2.8607e-07 prot_Q8IWX5 [extracellular] => 1-phosphatidyl-1D-myo-inositol-3-phosphate [cytosol] + Pi [cytosol] | several | - | SGPP2 | -
HMR_6545No16: (No16) | pmet_HMR_6545 [cytosol] + 2.8607e-07 prot_Q8NCE2 [extracellular] => 1-phosphatidyl-1D-myo-inositol-3-phosphate [cytosol] + Pi [cytosol] | several | - | MTMR14 | -
HMR_6545No17: (No17) | pmet_HMR_6545 [cytosol] + 2.8607e-07 prot_O15357 [extracellular] => 1-phosphatidyl-1D-myo-inositol-3-phosphate [cytosol] + Pi [cytosol] | several | - | INPPL1 | -
HMR_6545No18: (No18) | pmet_HMR_6545 [cytosol] + 0.00019841 prot_Q10713 [extracellular] => 1-phosphatidyl-1D-myo-inositol-3-phosphate [cytosol] + Pi [cytosol] | several | - | PMPCA | -
HMR_6545No19: (No19) | pmet_HMR_6545 [cytosol] + 1.712e-05 prot_Q9Y2H2 [extracellular] => 1-phosphatidyl-1D-myo-inositol-3-phosphate [cytosol] + Pi [cytosol] | several | - | INPP5F | -
HMR_6545No20: (No20) | 2.8607e-07 prot_Q9NPB1 [extracellular] + pmet_HMR_6545 [cytosol] => 1-phosphatidyl-1D-myo-inositol-3-phosphate [cytosol] + Pi [cytosol] | several | - | NT5M | -
HMR_6545No21: (No21) | pmet_HMR_6545 [cytosol] + 2.8607e-07 prot_Q8IY26 [extracellular] => 1-phosphatidyl-1D-myo-inositol-3-phosphate [cytosol] + Pi [cytosol] | several | - | PLPP6 | -
HMR_6545No22: (No22) | pmet_HMR_6545 [cytosol] + 2.8607e-07 prot_Q9NTJ5 [extracellular] => 1-phosphatidyl-1D-myo-inositol-3-phosphate [cytosol] + Pi [cytosol] | several | - | SACM1L | -
HMR_6545No23: (No23) | pmet_HMR_6545 [cytosol] + 2.8607e-07 prot_Q86V88 [extracellular] => 1-phosphatidyl-1D-myo-inositol-3-phosphate [cytosol] + Pi [cytosol] | several | - | MDP1 | -
HMR_6549No2: (No2) | pmet_HMR_6549 [cytosol] + 2.8607e-07 prot_O15327 [extracellular] => 1-phosphatidyl-1D-myo-inositol-3-phosphate [cytosol] + Pi [cytosol] | several | - | INPP4B | -
HMR_6552No2: (No2) | pmet_HMR_6552 [cytosol] + 0.00012816 prot_Q01968 [extracellular] => 1-phosphatidyl-1D-myo-inositol-4-phosphate [cytosol] + Pi [cytosol] | several | - | OCRL | -
HMR_6552No3: (No3) | pmet_HMR_6552 [cytosol] + 0.00012816 prot_Q9NRR6 [extracellular] => 1-phosphatidyl-1D-myo-inositol-4-phosphate [cytosol] + Pi [cytosol] | several | - | INPP5E | -
HMR_6552No4: (No4) | pmet_HMR_6552 [cytosol] + 0.00012816 prot_O43426 [extracellular] => 1-phosphatidyl-1D-myo-inositol-4-phosphate [cytosol] + Pi [cytosol] | several | - | SYNJ1 | -
HMR_6552No5: (No5) | pmet_HMR_6552 [cytosol] + 0.00012816 prot_P32019 [extracellular] => 1-phosphatidyl-1D-myo-inositol-4-phosphate [cytosol] + Pi [cytosol] | several | - | INPP5B | -
HMR_6554No2: (No2) | pmet_HMR_6554 [cytosol] + 0.026455 prot_Q8TBX8 [extracellular] => ADP [cytosol] + phosphatidylinositol-4,5-bisphosphate [cytosol] | several | - | PIP4K2C | -
HMR_6554No3: (No3) | pmet_HMR_6554 [cytosol] + 0.026455 prot_P78356 [extracellular] => ADP [cytosol] + phosphatidylinositol-4,5-bisphosphate [cytosol] | several | - | PIP4K2B | -
HMR_6579No2: (No2) | 0.00060106 prot_Q5T9C9 [extracellular] + pmet_HMR_6579 [cytosol] => 1-phosphatidyl-1D-myo-inositol-5-phosphate [cytosol] + ADP [cytosol] | several | - | PIP5KL1 | -
HMR_6579No3: (No3) | 0.00060106 prot_O60331 [extracellular] + pmet_HMR_6579 [cytosol] => 1-phosphatidyl-1D-myo-inositol-5-phosphate [cytosol] + ADP [cytosol] | several | - | PIP5K1C | -
HMR_6547No2: (No2) | 2.8607e-07 prot_Q13613 [extracellular] + pmet_HMR_6547 [cytosol] => PI pool [cytosol] + Pi [cytosol] | several | - | MTMR1 | -
HMR_6547No3: (No3) | 2.8607e-07 prot_Q13614 [extracellular] + pmet_HMR_6547 [cytosol] => PI pool [cytosol] + Pi [cytosol] | several | - | MTMR2 | -
HMR_6547No4: (No4) | 2.8607e-07 prot_Q96EF0 [extracellular] + pmet_HMR_6547 [cytosol] => PI pool [cytosol] + Pi [cytosol] | several | - | MTMR8 | -
HMR_6547No5: (No5) | 2.8607e-07 prot_Q63HR2 [extracellular] + pmet_HMR_6547 [cytosol] => PI pool [cytosol] + Pi [cytosol] | several | - | TNS2 | -
HMR_6547No6: (No6) | 2.8607e-07 prot_Q86UY8 [extracellular] + pmet_HMR_6547 [cytosol] => PI pool [cytosol] + Pi [cytosol] | several | - | NT5DC3 | -
HMR_6547No7: (No7) | 2.8607e-07 prot_Q92562 [extracellular] + pmet_HMR_6547 [cytosol] => PI pool [cytosol] + Pi [cytosol] | several | - | FIG4 | -
HMR_6547No8: (No8) | 2.8607e-07 prot_Q8TCD5 [extracellular] + pmet_HMR_6547 [cytosol] => PI pool [cytosol] + Pi [cytosol] | several | - | NT5C | -
HMR_6547No9: (No9) | 2.8607e-07 prot_Q9BX95 [extracellular] + pmet_HMR_6547 [cytosol] => PI pool [cytosol] + Pi [cytosol] | several | - | SGPP1 | -
HMR_6547No10: (No10) | 2.8607e-07 prot_Q05D32 [extracellular] + pmet_HMR_6547 [cytosol] => PI pool [cytosol] + Pi [cytosol] | several | - | CTDSPL2 | -
HMR_6547No11: (No11) | 2.8607e-07 prot_Q9Y217 [extracellular] + pmet_HMR_6547 [cytosol] => PI pool [cytosol] + Pi [cytosol] | several | - | MTMR6 | -
HMR_6547No12: (No12) | 2.8607e-07 prot_O75319 [extracellular] + pmet_HMR_6547 [cytosol] => PI pool [cytosol] + Pi [cytosol] | several | - | DUSP11 | -
HMR_6547No13: (No13) | 2.8607e-07 prot_A2A3K4 [extracellular] + pmet_HMR_6547 [cytosol] => PI pool [cytosol] + Pi [cytosol] | several | - | PTPDC1 | -
HMR_6547No14: (No14) | 2.8607e-07 prot_Q8NBV4 [extracellular] + pmet_HMR_6547 [cytosol] => PI pool [cytosol] + Pi [cytosol] | several | - | PLPP7 | -
HMR_6547No15: (No15) | 2.8607e-07 prot_Q8IWX5 [extracellular] + pmet_HMR_6547 [cytosol] => PI pool [cytosol] + Pi [cytosol] | several | - | SGPP2 | -
HMR_6547No16: (No16) | 2.8607e-07 prot_Q8NCE2 [extracellular] + pmet_HMR_6547 [cytosol] => PI pool [cytosol] + Pi [cytosol] | several | - | MTMR14 | -
HMR_6547No17: (No17) | 2.8607e-07 prot_O15357 [extracellular] + pmet_HMR_6547 [cytosol] => PI pool [cytosol] + Pi [cytosol] | several | - | INPPL1 | -
HMR_6547No18: (No18) | 0.00019841 prot_Q10713 [extracellular] + pmet_HMR_6547 [cytosol] => PI pool [cytosol] + Pi [cytosol] | several | - | PMPCA | -
HMR_6547No19: (No19) | 1.712e-05 prot_Q9Y2H2 [extracellular] + pmet_HMR_6547 [cytosol] => PI pool [cytosol] + Pi [cytosol] | several | - | INPP5F | -
HMR_6547No20: (No20) | 2.8607e-07 prot_Q9NPB1 [extracellular] + pmet_HMR_6547 [cytosol] => PI pool [cytosol] + Pi [cytosol] | several | - | NT5M | -
HMR_6547No21: (No21) | 2.8607e-07 prot_Q8IY26 [extracellular] + pmet_HMR_6547 [cytosol] => PI pool [cytosol] + Pi [cytosol] | several | - | PLPP6 | -
HMR_6547No22: (No22) | 2.8607e-07 prot_Q9NTJ5 [extracellular] + pmet_HMR_6547 [cytosol] => PI pool [cytosol] + Pi [cytosol] | several | - | SACM1L | -
HMR_6547No23: (No23) | 2.8607e-07 prot_Q86V88 [extracellular] + pmet_HMR_6547 [cytosol] => PI pool [cytosol] + Pi [cytosol] | several | - | MDP1 | -
HMR_6546No2: (No2) | pmet_HMR_6546 [cytosol] + 0.00010028 prot_Q9UBF8 [extracellular] => 1-phosphatidyl-1D-myo-inositol-4-phosphate [cytosol] + ADP [cytosol] + H+ [cytosol] | several | - | PI4KB | -
HMR_6546No3: (No3) | pmet_HMR_6546 [cytosol] + 0.00010028 prot_Q9BTU6 [extracellular] => 1-phosphatidyl-1D-myo-inositol-4-phosphate [cytosol] + ADP [cytosol] + H+ [cytosol] | several | - | PI4K2A | -
HMR_6546No4: (No4) | pmet_HMR_6546 [cytosol] + 0.00010028 prot_P42356 [extracellular] => 1-phosphatidyl-1D-myo-inositol-4-phosphate [cytosol] + ADP [cytosol] + H+ [cytosol] | several | - | PI4KA | -
HMR_6543No2: (No2) | pmet_HMR_6543 [cytosol] + 2.8607e-07 prot_Q13496 [extracellular] => PI pool [cytosol] + Pi [cytosol] | several | - | MTM1 | -
arm_HMR_6580: (arm) | ATP + PI pool => pmet_HMR_6580 | Golgi apparatus | - | PIP5K1A or PIP5KL1 or PIP5K1C | -
HMR_6580No1: (No1) | 0.00060106 prot_Q99755 [extracellular] + pmet_HMR_6580 [Golgi apparatus] => 1-phosphatidyl-1D-myo-inositol-5-phosphate [Golgi apparatus] + ADP [Golgi apparatus] | several | - | PIP5K1A | -
HMR_6584No1: (No1) | 1-phosphatidyl-1D-myo-inositol-5-phosphate [Golgi apparatus] + H2O [Golgi apparatus] + 1.0767e-06 prot_P60484 [extracellular] => PI pool [Golgi apparatus] + Pi [Golgi apparatus] | several | - | PTEN | -
HMR_6580No2: (No2) | 0.00060106 prot_Q5T9C9 [extracellular] + pmet_HMR_6580 [Golgi apparatus] => 1-phosphatidyl-1D-myo-inositol-5-phosphate [Golgi apparatus] + ADP [Golgi apparatus] | several | - | PIP5KL1 | -
HMR_6580No3: (No3) | 0.00060106 prot_O60331 [extracellular] + pmet_HMR_6580 [Golgi apparatus] => 1-phosphatidyl-1D-myo-inositol-5-phosphate [Golgi apparatus] + ADP [Golgi apparatus] | several | - | PIP5K1C | -
arm_HMR_6581: (arm) | ATP + PI pool => pmet_HMR_6581 | endoplasmic reticulum | - | PIP5K1A or PIP5KL1 or PIP5K1C | -
HMR_6581No1: (No1) | 0.00060106 prot_Q99755 [extracellular] + pmet_HMR_6581 [endoplasmic reticulum] => 1-phosphatidyl-1D-myo-inositol-5-phosphate [endoplasmic reticulum] + ADP [endoplasmic reticulum] | several | - | PIP5K1A | -
HMR_6585No1: (No1) | 1-phosphatidyl-1D-myo-inositol-5-phosphate [endoplasmic reticulum] + H2O [endoplasmic reticulum] + 1.0767e-06 prot_P60484 [extracellular] => PI pool [endoplasmic reticulum] + Pi [endoplasmic reticulum] | several | - | PTEN | -
HMR_6581No2: (No2) | 0.00060106 prot_Q5T9C9 [extracellular] + pmet_HMR_6581 [endoplasmic reticulum] => 1-phosphatidyl-1D-myo-inositol-5-phosphate [endoplasmic reticulum] + ADP [endoplasmic reticulum] | several | - | PIP5KL1 | -
HMR_6581No3: (No3) | 0.00060106 prot_O60331 [extracellular] + pmet_HMR_6581 [endoplasmic reticulum] => 1-phosphatidyl-1D-myo-inositol-5-phosphate [endoplasmic reticulum] + ADP [endoplasmic reticulum] | several | - | PIP5K1C | -
HMR_8799No1: (No1) | 1D-myo-inositol-1,3,4,5-tetrakisphosphate [nucleus] + ATP [nucleus] + 0.00014119 prot_Q8NFU5 [extracellular] => 1D-myo-inositol-1,3,4,5,6-pentakisphosphate [nucleus] + ADP [nucleus] + H+ [nucleus] | several | - | IPMK | -
HMR_8803No1: (No1) | 1D-myo-inositol-1,4,5,6-tetrakisphosphate [nucleus] + ATP [nucleus] + 0.00014119 prot_Q8NFU5 [extracellular] => 1D-myo-inositol-1,3,4,5,6-pentakisphosphate [nucleus] + ADP [nucleus] + H+ [nucleus] | several | - | IPMK | -
HMR_8804No1: (No1) | ATP [nucleus] + D-myo-inositol-1,4,5-trisphosphate [nucleus] + 0.00014119 prot_Q8NFU5 [extracellular] => 1D-myo-inositol-1,4,5,6-tetrakisphosphate [nucleus] + ADP [nucleus] + H+ [nucleus] | several | - | IPMK | -
HMR_8805No1: (No1) | ATP [nucleus] + D-myo-inositol-1,4,5-trisphosphate [nucleus] + 0.00014119 prot_Q8NFU5 [extracellular] => 1D-myo-inositol-1,3,4,5-tetrakisphosphate [nucleus] + ADP [nucleus] + H+ [nucleus] | several | - | IPMK | -
HMR_8807No1: (No1) | H2O [nucleus] + phosphatidylinositol-3,4,5-trisphosphate [nucleus] + 1.0767e-06 prot_P60484 [extracellular] => phosphatidylinositol-4,5-bisphosphate [nucleus] + Pi [nucleus] | several | - | PTEN | -
arm_HMR_8816: (arm) | ATP + phosphatidylinositol-4,5-bisphosphate => pmet_HMR_8816 | nucleus | - | PIK3CB or PIK3CA or PIK3CD | -
HMR_8816No1: (No1) | 7.7809e-07 prot_P42338 [extracellular] + pmet_HMR_8816 [nucleus] => ADP [nucleus] + H+ [nucleus] + phosphatidylinositol-3,4,5-trisphosphate [nucleus] | several | - | PIK3CB | -
HMR_8808No1: (No1) | H2O [nucleus] + phosphatidylinositol-3,4,5-trisphosphate [nucleus] + 2.8607e-07 prot_O15357 [extracellular] => 1-phosphatidyl-1D-myo-inositol-3,4-bisphosphate [nucleus] + Pi [nucleus] | several | - | INPPL1 | -
HMR_8809No1: (No1) | 1-phosphatidyl-1D-myo-inositol-3,4-bisphosphate [nucleus] + H2O [nucleus] + 2.8607e-07 prot_Q13496 [extracellular] => 1-phosphatidyl-1D-myo-inositol-4-phosphate [nucleus] + Pi [nucleus] | several | - | MTM1 | -
HMR_8819No1: (No1) | 1-phosphatidyl-1D-myo-inositol-4-phosphate [nucleus] + ATP [nucleus] + 7.7809e-07 prot_O00443 [extracellular] + 7.7809e-07 prot_O00750 [extracellular] => 1-phosphatidyl-1D-myo-inositol-3,4-bisphosphate [nucleus] + ADP [nucleus] + H+ [nucleus] | several | - | PIK3C2A and PIK3C2B | -
arm_HMR_8810: (arm) | 1-phosphatidyl-1D-myo-inositol-3,4-bisphosphate + H2O => pmet_HMR_8810 | nucleus | - | INPP4A or INPP4B | -
HMR_8810No1: (No1) | 2.8607e-07 prot_Q96PE3 [extracellular] + pmet_HMR_8810 [nucleus] => 1-phosphatidyl-1D-myo-inositol-3-phosphate [nucleus] + Pi [nucleus] | several | - | INPP4A | -
HMR_8812No1: (No1) | 1-phosphatidyl-1D-myo-inositol-3-phosphate [nucleus] + H2O [nucleus] + 2.8607e-07 prot_Q13496 [extracellular] => PI pool [nucleus] + Pi [nucleus] | several | - | MTM1 | -
HMR_8829No1: (No1) | ATP [nucleus] + PI pool [nucleus] + 0.015035 prot_Q8NEB9 [extracellular] => 1-phosphatidyl-1D-myo-inositol-3-phosphate [nucleus] + ADP [nucleus] + H+ [nucleus] | several | - | PIK3C3 | -
arm_HMR_8814: (arm) | 1-phosphatidyl-1D-myo-inositol-3-phosphate + ATP => pmet_HMR_8814 | nucleus | - | PIP5K1A or PIP5KL1 or PIP5K1C | -
HMR_8814No1: (No1) | 0.00060106 prot_Q99755 [extracellular] + pmet_HMR_8814 [nucleus] => 1-phosphatidyl-1D-myo-inositol-3,4-bisphosphate [nucleus] + ADP [nucleus] + H+ [nucleus] | several | - | PIP5K1A | -
arm_HMR_8811: (arm) | 1-phosphatidyl-1D-myo-inositol-3,4-bisphosphate + ATP => pmet_HMR_8811 | nucleus | - | PIP5K1A or PIP5KL1 or PIP5K1C | -
HMR_8811No1: (No1) | 0.00060106 prot_Q99755 [extracellular] + pmet_HMR_8811 [nucleus] => ADP [nucleus] + H+ [nucleus] + phosphatidylinositol-3,4,5-trisphosphate [nucleus] | several | - | PIP5K1A | -
HMR_8811No2: (No2) | 0.00060106 prot_Q5T9C9 [extracellular] + pmet_HMR_8811 [nucleus] => ADP [nucleus] + H+ [nucleus] + phosphatidylinositol-3,4,5-trisphosphate [nucleus] | several | - | PIP5KL1 | -
HMR_8811No3: (No3) | 0.00060106 prot_O60331 [extracellular] + pmet_HMR_8811 [nucleus] => ADP [nucleus] + H+ [nucleus] + phosphatidylinositol-3,4,5-trisphosphate [nucleus] | several | - | PIP5K1C | -
HMR_8814No2: (No2) | 0.00060106 prot_Q5T9C9 [extracellular] + pmet_HMR_8814 [nucleus] => 1-phosphatidyl-1D-myo-inositol-3,4-bisphosphate [nucleus] + ADP [nucleus] + H+ [nucleus] | several | - | PIP5KL1 | -
HMR_8814No3: (No3) | 0.00060106 prot_O60331 [extracellular] + pmet_HMR_8814 [nucleus] => 1-phosphatidyl-1D-myo-inositol-3,4-bisphosphate [nucleus] + ADP [nucleus] + H+ [nucleus] | several | - | PIP5K1C | -
arm_HMR_8830: (arm) | ATP + PI pool => pmet_HMR_8830 | nucleus | - | PI4K2B or PI4KB or PI4K2A or PI4KA or ENSG00000281028 | -
HMR_8830No1: (No1) | 0.00010028 prot_Q8TCG2 [extracellular] + pmet_HMR_8830 [nucleus] => 1-phosphatidyl-1D-myo-inositol-4-phosphate [nucleus] + ADP [nucleus] + H+ [nucleus] | several | - | PI4K2B | -
arm_HMR_8821: (arm) | 1-phosphatidyl-1D-myo-inositol-4-phosphate + ATP => pmet_HMR_8821 | nucleus | - | PIP5K1A or PIP5KL1 or PIP5K1C | -
HMR_8821No1: (No1) | 0.00060106 prot_Q99755 [extracellular] + pmet_HMR_8821 [nucleus] => ADP [nucleus] + H+ [nucleus] + phosphatidylinositol-4,5-bisphosphate [nucleus] | several | - | PIP5K1A | -
arm_HMR_8817: (arm) | H2O + phosphatidylinositol-4,5-bisphosphate => pmet_HMR_8817 | nucleus | - | SYNJ2 or OCRL or INPP5E or SYNJ1 or INPP5B | -
HMR_8817No1: (No1) | 0.00012816 prot_O15056 [extracellular] + pmet_HMR_8817 [nucleus] => 1-phosphatidyl-1D-myo-inositol-4-phosphate [nucleus] + Pi [nucleus] | several | - | SYNJ2 | -
HMR_8817No2: (No2) | 0.00012816 prot_Q01968 [extracellular] + pmet_HMR_8817 [nucleus] => 1-phosphatidyl-1D-myo-inositol-4-phosphate [nucleus] + Pi [nucleus] | several | - | OCRL | -
HMR_8817No3: (No3) | 0.00012816 prot_Q9NRR6 [extracellular] + pmet_HMR_8817 [nucleus] => 1-phosphatidyl-1D-myo-inositol-4-phosphate [nucleus] + Pi [nucleus] | several | - | INPP5E | -
HMR_8817No4: (No4) | 0.00012816 prot_O43426 [extracellular] + pmet_HMR_8817 [nucleus] => 1-phosphatidyl-1D-myo-inositol-4-phosphate [nucleus] + Pi [nucleus] | several | - | SYNJ1 | -
HMR_8817No5: (No5) | 0.00012816 prot_P32019 [extracellular] + pmet_HMR_8817 [nucleus] => 1-phosphatidyl-1D-myo-inositol-4-phosphate [nucleus] + Pi [nucleus] | several | - | INPP5B | -
arm_HMR_8818: (arm) | H2O + phosphatidylinositol-4,5-bisphosphate => pmet_HMR_8818 | nucleus | - | PLCB4 or PLCD4 or PLCG1 or PLCE1 or PLCB3 or PLCD3 or PLCD1 or ENSG00000197943 | -
HMR_8818No1: (No1) | 3.2051e-07 prot_Q15147 [extracellular] + pmet_HMR_8818 [nucleus] => 1,2-diacylglycerol-LD-TAG pool [nucleus] + D-myo-inositol-1,4,5-trisphosphate [nucleus] + H+ [nucleus] | several | - | PLCB4 | -
HMR_8818No2: (No2) | 3.2051e-07 prot_Q9BRC7 [extracellular] + pmet_HMR_8818 [nucleus] => 1,2-diacylglycerol-LD-TAG pool [nucleus] + D-myo-inositol-1,4,5-trisphosphate [nucleus] + H+ [nucleus] | several | - | PLCD4 | -
HMR_8818No3: (No3) | 3.2051e-07 prot_P19174 [extracellular] + pmet_HMR_8818 [nucleus] => 1,2-diacylglycerol-LD-TAG pool [nucleus] + D-myo-inositol-1,4,5-trisphosphate [nucleus] + H+ [nucleus] | several | - | PLCG1 | -
HMR_8818No4: (No4) | 3.2051e-07 prot_Q9P212 [extracellular] + pmet_HMR_8818 [nucleus] => 1,2-diacylglycerol-LD-TAG pool [nucleus] + D-myo-inositol-1,4,5-trisphosphate [nucleus] + H+ [nucleus] | several | - | PLCE1 | -
HMR_8818No5: (No5) | 3.2051e-07 prot_Q01970 [extracellular] + pmet_HMR_8818 [nucleus] => 1,2-diacylglycerol-LD-TAG pool [nucleus] + D-myo-inositol-1,4,5-trisphosphate [nucleus] + H+ [nucleus] | several | - | PLCB3 | -
HMR_8818No6: (No6) | 3.2051e-07 prot_Q8N3E9 [extracellular] + pmet_HMR_8818 [nucleus] => 1,2-diacylglycerol-LD-TAG pool [nucleus] + D-myo-inositol-1,4,5-trisphosphate [nucleus] + H+ [nucleus] | several | - | PLCD3 | -
HMR_8818No7: (No7) | 3.2051e-07 prot_P51178 [extracellular] + pmet_HMR_8818 [nucleus] => 1,2-diacylglycerol-LD-TAG pool [nucleus] + D-myo-inositol-1,4,5-trisphosphate [nucleus] + H+ [nucleus] | several | - | PLCD1 | -
HMR_8818No8: (No8) | 3.2051e-07 prot_P16885 [extracellular] + pmet_HMR_8818 [nucleus] => 1,2-diacylglycerol-LD-TAG pool [nucleus] + D-myo-inositol-1,4,5-trisphosphate [nucleus] + H+ [nucleus] | several | - | ENSG00000197943 | -
HMR_8821No2: (No2) | 0.00060106 prot_Q5T9C9 [extracellular] + pmet_HMR_8821 [nucleus] => ADP [nucleus] + H+ [nucleus] + phosphatidylinositol-4,5-bisphosphate [nucleus] | several | - | PIP5KL1 | -
HMR_8821No3: (No3) | 0.00060106 prot_O60331 [extracellular] + pmet_HMR_8821 [nucleus] => ADP [nucleus] + H+ [nucleus] + phosphatidylinositol-4,5-bisphosphate [nucleus] | several | - | PIP5K1C | -
HMR_8830No2: (No2) | 0.00010028 prot_Q9UBF8 [extracellular] + pmet_HMR_8830 [nucleus] => 1-phosphatidyl-1D-myo-inositol-4-phosphate [nucleus] + ADP [nucleus] + H+ [nucleus] | several | - | PI4KB | -
HMR_8830No3: (No3) | 0.00010028 prot_Q9BTU6 [extracellular] + pmet_HMR_8830 [nucleus] => 1-phosphatidyl-1D-myo-inositol-4-phosphate [nucleus] + ADP [nucleus] + H+ [nucleus] | several | - | PI4K2A | -
HMR_8830No4: (No4) | 0.00010028 prot_P42356 [extracellular] + pmet_HMR_8830 [nucleus] => 1-phosphatidyl-1D-myo-inositol-4-phosphate [nucleus] + ADP [nucleus] + H+ [nucleus] | several | - | PI4KA | -
arm_HMR_8831: (arm) | ATP + PI pool => pmet_HMR_8831 | nucleus | - | PIP5K1A or PIP5KL1 or PIP5K1C | -
HMR_8831No1: (No1) | 0.00060106 prot_Q99755 [extracellular] + pmet_HMR_8831 [nucleus] => 1-phosphatidyl-1D-myo-inositol-5-phosphate [nucleus] + ADP [nucleus] | several | - | PIP5K1A | -
arm_HMR_8826: (arm) | 1-phosphatidyl-1D-myo-inositol-5-phosphate + ATP => pmet_HMR_8826 | nucleus | - | PIP4K2A or PIP4K2C or PIP4K2B | -
HMR_8826No1: (No1) | 0.026455 prot_P48426 [extracellular] + pmet_HMR_8826 [nucleus] => ADP [nucleus] + phosphatidylinositol-4,5-bisphosphate [nucleus] | several | - | PIP4K2A | -
HMR_8826No2: (No2) | 0.026455 prot_Q8TBX8 [extracellular] + pmet_HMR_8826 [nucleus] => ADP [nucleus] + phosphatidylinositol-4,5-bisphosphate [nucleus] | several | - | PIP4K2C | -
HMR_8826No3: (No3) | 0.026455 prot_P78356 [extracellular] + pmet_HMR_8826 [nucleus] => ADP [nucleus] + phosphatidylinositol-4,5-bisphosphate [nucleus] | several | - | PIP4K2B | -
HMR_8831No2: (No2) | 0.00060106 prot_Q5T9C9 [extracellular] + pmet_HMR_8831 [nucleus] => 1-phosphatidyl-1D-myo-inositol-5-phosphate [nucleus] + ADP [nucleus] | several | - | PIP5KL1 | -
HMR_8831No3: (No3) | 0.00060106 prot_O60331 [extracellular] + pmet_HMR_8831 [nucleus] => 1-phosphatidyl-1D-myo-inositol-5-phosphate [nucleus] + ADP [nucleus] | several | - | PIP5K1C | -
HMR_8810No2: (No2) | 2.8607e-07 prot_O15327 [extracellular] + pmet_HMR_8810 [nucleus] => 1-phosphatidyl-1D-myo-inositol-3-phosphate [nucleus] + Pi [nucleus] | several | - | INPP4B | -
HMR_8816No2: (No2) | 1.7361 prot_P42336 [extracellular] + pmet_HMR_8816 [nucleus] => ADP [nucleus] + H+ [nucleus] + phosphatidylinositol-3,4,5-trisphosphate [nucleus] | several | - | PIK3CA | -
HMR_8816No3: (No3) | 7.7809e-07 prot_O00329 [extracellular] + pmet_HMR_8816 [nucleus] => ADP [nucleus] + H+ [nucleus] + phosphatidylinositol-3,4,5-trisphosphate [nucleus] | several | - | PIK3CD | -